AGORA2 Streptococcus agalactiae FSL F2 338: Beta-alanine metabolism
Organism: Streptococcus agalactiae FSL F2 338
5 reactions and 10 genes.

- 4-Aminobutanal + H2O + NAD+ => 4-Aminobutanoate + 2 H+ + NADH in the cytosol. Aminobutyraldehyde Dehydrogenase (EC 1.2.1.-, 1.2.1.19, 1.2.1.3), encoded by SAG0045_RS0100425 or WP_000542443.1.
- beta-Alanyl-CoA <=> H+ + Ammonium + acryloyl-CoA(4-) in the cytosol. beta-Alanyl-CoA cmmonia-lyase, encoded by SAG0045_RS0101790 or WP_000164578.1.
- Anserine + H2O <=> 3-Methylhistidine + beta-alanine in the cytosol. beta-Alanyl-N(pai)-methyl-L-histidine hydrolase, encoded by SAG0045_RS0110400.
- beta-Alanopine + H2O + NAD+ <=> beta-alanine + H+ + NADH + Pyruvate in the cytosol. N-(D-1-carboxyethyl)-beta-alanine:NAD+ oxidoreductase(beta-alanine-forming), encoded by WP_017766789.1 or QOR44_RS06445 [WP_000166043.1] or SAG0045_RS0108735.
- H2O + N-Acetyl-beta-alanine <=> Acetate + beta-alanine in the cytosol. N-Acetyl-beta-alanine amidohydrolase, encoded by WP_000170468.1 or SAG0045_RS0110785.